A KEGG organism pathway
Organism: Rhizobium ruizarguesonis (Prokaryotes > Bacteria > Alphaproteobacteria > Rhizobium)
The steps and any description are KEGG's general ones. This genome's genes are matched to them by orthology.

Reaction sequence 1:
1. Pyruvate => (S)-2-Acetolactate. (S)-2-Acetolactate + CO2 <=> 2 Pyruvate (R00226, EC 2.2.1.6). Catalysed by acetolactate synthase I/II/III large subunit: J3P73_04545, ilvB (J3P73_12445), J3P73_16575, J3P73_17055, J3P73_26125, J3P73_27535; acetolactate synthase I/III small subunit: ilvN (J3P73_16570).
2. (S)-2-Acetolactate <=> 3-Hydroxy-3-methyl-2-oxobutanoic acid (R05071, EC 1.1.1.86). Catalysed by ketol-acid reductoisomerase: ilvC (J3P73_16360).
3. 3-Hydroxy-3-methyl-2-oxobutanoic acid => (R)-2,3-Dihydroxy-3-methylbutanoate. (R)-2,3-Dihydroxy-3-methylbutanoate + NADP+ <=> 3-Hydroxy-3-methyl-2-oxobutanoic acid + NADPH + H+ (R04440, EC 1.1.1.86). Catalysed by ketol-acid reductoisomerase: ilvC.
  Alternative to steps 2-3: (S)-2-Acetolactate => (R)-2,3-Dihydroxy-3-methylbutanoate. (R)-2,3-Dihydroxy-3-methylbutanoate + NADP+ <=> (S)-2-Acetolactate + NADPH + H+ (R04439, EC 1.1.1.86). Catalysed by ketol-acid reductoisomerase: ilvC.
4. (R)-2,3-Dihydroxy-3-methylbutanoate => 3-Methyl-2-oxobutanoic acid. (R)-2,3-Dihydroxy-3-methylbutanoate <=> 3-Methyl-2-oxobutanoic acid + H2O (R04441, EC 4.2.1.9). Catalysed by dihydroxy-acid dehydratase: ilvD (J3P73_10090).
5. 3-Methyl-2-oxobutanoic acid <=> L-Valine. L-Valine + 2-Oxoglutarate <=> 3-Methyl-2-oxobutanoic acid + L-Glutamate (R01214, EC 2.6.1.42). Catalysed by branched-chain amino acid aminotransferase: J3P73_07525, J3P73_16335.
6. New starting compound: 2-Oxobutanoate => (S)-2-Aceto-2-hydroxybutanoate. Pyruvate + 2-Oxobutanoate <=> (S)-2-Aceto-2-hydroxybutanoate + CO2 (R08648, EC 2.2.1.6). Catalysed by acetolactate synthase I/II/III large subunit: J3P73_04545, ilvB, J3P73_16575, J3P73_17055, J3P73_26125, J3P73_27535; acetolactate synthase I/III small subunit: ilvN.
7. (S)-2-Aceto-2-hydroxybutanoate <=> (R)-3-Hydroxy-3-methyl-2-oxopentanoate (R05069, EC 1.1.1.86). Catalysed by ketol-acid reductoisomerase: ilvC.
8. (R)-3-Hydroxy-3-methyl-2-oxopentanoate => (R)-2,3-Dihydroxy-3-methylpentanoate. (R)-2,3-Dihydroxy-3-methylpentanoate + NADP+ <=> (R)-3-Hydroxy-3-methyl-2-oxopentanoate + NADPH + H+ (R05068, EC 1.1.1.86). Catalysed by ketol-acid reductoisomerase: ilvC.
9. (R)-2,3-Dihydroxy-3-methylpentanoate => (S)-3-Methyl-2-oxopentanoic acid. (R)-2,3-Dihydroxy-3-methylpentanoate <=> (S)-3-Methyl-2-oxopentanoic acid + H2O (R05070, EC 4.2.1.9). Catalysed by dihydroxy-acid dehydratase: ilvD.
10. (S)-3-Methyl-2-oxopentanoic acid <=> L-Isoleucine. L-Isoleucine + 2-Oxoglutarate <=> (S)-3-Methyl-2-oxopentanoic acid + L-Glutamate (R02199, EC 2.6.1.42). Catalysed by branched-chain amino acid aminotransferase: J3P73_07525, J3P73_16335.

Reaction sequence 2:
1. L-Aspartate => 4-Phospho-L-aspartate. ATP + L-Aspartate <=> ADP + 4-Phospho-L-aspartate (R00480, EC 2.7.2.4). Catalysed by aspartate kinase: J3P73_22190, J3P73_36090.
2. 4-Phospho-L-aspartate => L-Aspartate 4-semialdehyde. L-Aspartate 4-semialdehyde + Orthophosphate + NADP+ <=> 4-Phospho-L-aspartate + NADPH + H+ (R02291, EC 1.2.1.11). Catalysed by aspartate-semialdehyde dehydrogenase: J3P73_24405, J3P73_36085.
3. L-Aspartate 4-semialdehyde => (2S,4S)-4-Hydroxy-2,3,4,5-tetrahydrodipicolinate. L-Aspartate 4-semialdehyde + Pyruvate <=> (2S,4S)-4-Hydroxy-2,3,4,5-tetrahydrodipicolinate + H2O (R10147, EC 4.3.3.7). Catalysed by 4-hydroxy-tetrahydrodipicolinate synthase: J3P73_08455, J3P73_16585, J3P73_18540, J3P73_22890, dapA (J3P73_23155), J3P73_24560, dapA (J3P73_25100), J3P73_25225, J3P73_25680, J3P73_26640, J3P73_27825, J3P73_33150.
4. (2S,4S)-4-Hydroxy-2,3,4,5-tetrahydrodipicolinate => 2,3,4,5-Tetrahydrodipicolinate. 2,3,4,5-Tetrahydrodipicolinate + NAD+ + H2O <=> (2S,4S)-4-Hydroxy-2,3,4,5-tetrahydrodipicolinate + NADH + H+ (R04198, EC 1.17.1.8). Catalysed by 4-hydroxy-tetrahydrodipicolinate reductase: J3P73_01145, J3P73_15370. Alternatively: 2,3,4,5-Tetrahydrodipicolinate + NADP+ + H2O <=> (2S,4S)-4-Hydroxy-2,3,4,5-tetrahydrodipicolinate + NADPH + H+ (R04199, EC 1.17.1.8). Catalysed by 4-hydroxy-tetrahydrodipicolinate reductase: J3P73_01145, J3P73_15370.
5. 2,3,4,5-Tetrahydrodipicolinate => N-Succinyl-2-L-amino-6-oxoheptanedioate. Succinyl-CoA + 2,3,4,5-Tetrahydrodipicolinate + H2O <=> CoA + N-Succinyl-2-L-amino-6-oxoheptanedioate (R04365, EC 2.3.1.117). Catalysed by 2,3,4,5-tetrahydropyridine-2,6-dicarboxylate N-succinyltransferase: dapD (J3P73_02490).
6. N-Succinyl-2-L-amino-6-oxoheptanedioate => N-Succinyl-LL-2,6-diaminoheptanedioate. N-Succinyl-LL-2,6-diaminoheptanedioate + 2-Oxoglutarate <=> N-Succinyl-2-L-amino-6-oxoheptanedioate + L-Glutamate (R04475, EC 2.6.1.17). Catalysed by acetylornithine/N-succinyldiaminopimelate aminotransferase: J3P73_03175.
7. N-Succinyl-LL-2,6-diaminoheptanedioate => LL-2,6-Diaminoheptanedioate. N-Succinyl-LL-2,6-diaminoheptanedioate + H2O <=> Succinate + LL-2,6-Diaminoheptanedioate (R02734, EC 3.5.1.18). Catalysed by succinyl-diaminopimelate desuccinylase: dapE (J3P73_02485).
8. LL-2,6-Diaminoheptanedioate <=> meso-2,6-Diaminoheptanedioate (R02735, EC 5.1.1.7). Catalysed by diaminopimelate epimerase: J3P73_23480.
9. meso-2,6-Diaminoheptanedioate => L-Lysine. meso-2,6-Diaminoheptanedioate <=> L-Lysine + CO2 (R00451, EC 4.1.1.20). Catalysed by diaminopimelate decarboxylase: lysA (J3P73_22400).

Reaction sequence 3:
1. 5-Phospho-alpha-D-ribose 1-diphosphate => 1-(5-Phospho-D-ribosyl)-ATP. 1-(5-Phospho-D-ribosyl)-ATP + Diphosphate <=> ATP + 5-Phospho-alpha-D-ribose 1-diphosphate (R01071, EC 2.4.2.17). Catalysed by ATP phosphoribosyltransferase: J3P73_05045; ATP phosphoribosyltransferase regulatory subunit: J3P73_05040.
2. 1-(5-Phospho-D-ribosyl)-ATP => Phosphoribosyl-AMP. 1-(5-Phospho-D-ribosyl)-ATP + H2O <=> Phosphoribosyl-AMP + Diphosphate (R04035, EC 3.6.1.31). Catalysed by phosphoribosyl-ATP pyrophosphohydrolase: J3P73_00210.
3. Phosphoribosyl-AMP => 5-(5-Phospho-D-ribosylaminoformimino)-1-(5-phosphoribosyl)-imidazole-4-carboxamide. Phosphoribosyl-AMP + H2O <=> 5-(5-Phospho-D-ribosylaminoformimino)-1-(5-phosphoribosyl)-imidazole-4-carboxamide (R04037, EC 3.5.4.19). Catalysed by phosphoribosyl-AMP cyclohydrolase: hisI (J3P73_12845).
4. 5-(5-Phospho-D-ribosylaminoformimino)-1-(5-phosphoribosyl)-imidazole-4-carboxamide <=> N-(5'-Phospho-D-1'-ribulosylformimino)-5-amino-1-(5''-phospho-D-ribosyl)-4-imidazolecarboxamide (R04640, EC 5.3.1.16). Catalysed by phosphoribosylformimino-5-aminoimidazole carboxamide ribotide isomerase: hisA (J3P73_00220).
5. N-(5'-Phospho-D-1'-ribulosylformimino)-5-amino-1-(5''-phospho-D-ribosyl)-4-imidazolecarboxamide => D-erythro-1-(Imidazol-4-yl)glycerol 3-phosphate. N-(5'-Phospho-D-1'-ribulosylformimino)-5-amino-1-(5''-phospho-D-ribosyl)-4-imidazolecarboxamide + L-Glutamine <=> D-erythro-1-(Imidazol-4-yl)glycerol 3-phosphate + 1-(5'-Phosphoribosyl)-5-amino-4-imidazolecarboxamide + L-Glutamate (R04558, EC 4.3.2.10). Catalysed by imidazole glycerol-phosphate synthase subunit HisF: hisF (J3P73_00215); imidazole glycerol-phosphate synthase subunit HisH: hisH (J3P73_00235).
6. D-erythro-1-(Imidazol-4-yl)glycerol 3-phosphate => 3-(Imidazol-4-yl)-2-oxopropyl phosphate. D-erythro-1-(Imidazol-4-yl)glycerol 3-phosphate <=> 3-(Imidazol-4-yl)-2-oxopropyl phosphate + H2O (R03457, EC 4.2.1.19). Catalysed by imidazoleglycerol-phosphate dehydratase: hisB (J3P73_00245).
7. 3-(Imidazol-4-yl)-2-oxopropyl phosphate => L-Histidinol phosphate. L-Histidinol phosphate + 2-Oxoglutarate <=> 3-(Imidazol-4-yl)-2-oxopropyl phosphate + L-Glutamate (R03243, EC 2.6.1.9). Catalysed by histidinol-phosphate aminotransferase: J3P73_08345, J3P73_22465, J3P73_23910, J3P73_35750.
8. L-Histidinol phosphate => L-Histidinol. L-Histidinol phosphate + H2O <=> L-Histidinol + Orthophosphate (R03013, EC 3.1.3.15). Catalysed by histidinol-phosphatase: hisN (J3P73_21150).
9. L-Histidinol => L-Histidinal. L-Histidinol + NAD+ <=> L-Histidinal + NADH + H+ (R03012, EC 1.1.1.23). Catalysed by histidinol dehydrogenase: hisD (J3P73_03665).
10. L-Histidinal => L-Histidine. L-Histidinal + H2O + NAD+ <=> L-Histidine + NADH + H+ (R01163, EC 1.1.1.23). Catalysed by histidinol dehydrogenase: hisD.

Reaction sequence 4:
1. Phosphoenolpyruvate + D-Erythrose 4-phosphate => 2-Dehydro-3-deoxy-D-arabino-heptonate 7-phosphate. Phosphoenolpyruvate + D-Erythrose 4-phosphate + H2O <=> 2-Dehydro-3-deoxy-D-arabino-heptonate 7-phosphate + Orthophosphate (R01826, EC 2.5.1.54). Catalysed by 3-deoxy-7-phosphoheptulonate synthase: J3P73_13665, J3P73_13700.
2. 2-Dehydro-3-deoxy-D-arabino-heptonate 7-phosphate => 3-Dehydroquinate. 2-Dehydro-3-deoxy-D-arabino-heptonate 7-phosphate <=> 3-Dehydroquinate + Orthophosphate (R03083, EC 4.2.3.4). Catalysed by 3-dehydroquinate synthase: J3P73_22540.
3. 3-Dehydroquinate => 3-Dehydroshikimate. 3-Dehydroquinate <=> 3-Dehydroshikimate + H2O (R03084, EC 4.2.1.10). Catalysed by 3-dehydroquinate dehydratase II: aroQ (J3P73_11125), J3P73_28465.
4. 3-Dehydroshikimate => Shikimate. Shikimate + NADP+ <=> 3-Dehydroshikimate + NADPH + H+ (R02413, EC 1.1.1.25). Catalysed by shikimate dehydrogenase: J3P73_00020.
5. Shikimate => Shikimate 3-phosphate. ATP + Shikimate <=> ADP + Shikimate 3-phosphate (R02412, EC 2.7.1.71). Catalysed by shikimate kinase: J3P73_22545.
6. Shikimate 3-phosphate => 5-O-(1-Carboxyvinyl)-3-phosphoshikimate. Phosphoenolpyruvate + Shikimate 3-phosphate <=> Orthophosphate + 5-O-(1-Carboxyvinyl)-3-phosphoshikimate (R03460, EC 2.5.1.19). Catalysed by 3-phosphoshikimate 1-carboxyvinyltransferase: aroA (J3P73_00575), J3P73_05380.
7. 5-O-(1-Carboxyvinyl)-3-phosphoshikimate => Chorismate. 5-O-(1-Carboxyvinyl)-3-phosphoshikimate <=> Chorismate + Orthophosphate (R01714, EC 4.2.3.5). Catalysed by chorismate synthase: aroC (J3P73_05675).

Reaction sequence 5:
1. Chorismate => Anthranilate. Chorismate + Ammonia <=> Anthranilate + Pyruvate + H2O (R00985, EC 4.1.3.27). Catalysed by anthranilate synthase: J3P73_18160. Alternatively: Chorismate + L-Glutamine <=> Anthranilate + Pyruvate + L-Glutamate (R00986, EC 4.1.3.27). Catalysed by anthranilate synthase: J3P73_18160.
2. Anthranilate => N-(5-Phospho-D-ribosyl)anthranilate. N-(5-Phospho-D-ribosyl)anthranilate + Diphosphate <=> Anthranilate + 5-Phospho-alpha-D-ribose 1-diphosphate (R01073, EC 2.4.2.18). Catalysed by anthranilate phosphoribosyltransferase: trpD (J3P73_12690).
3. N-(5-Phospho-D-ribosyl)anthranilate <=> 1-(2-Carboxyphenylamino)-1-deoxy-D-ribulose 5-phosphate (R03509, EC 5.3.1.24). Catalysed by phosphoribosylanthranilate isomerase: J3P73_00105.
4. 1-(2-Carboxyphenylamino)-1-deoxy-D-ribulose 5-phosphate => Indoleglycerol phosphate. 1-(2-Carboxyphenylamino)-1-deoxy-D-ribulose 5-phosphate <=> Indoleglycerol phosphate + CO2 + H2O (R03508, EC 4.1.1.48). Catalysed by indole-3-glycerol phosphate synthase: trpC (J3P73_12695).
5. Indoleglycerol phosphate => L-Tryptophan. L-Serine + Indoleglycerol phosphate <=> L-Tryptophan + D-Glyceraldehyde 3-phosphate + H2O (R02722, EC 4.2.1.20). Catalysed by tryptophan synthase alpha chain: trpA (J3P73_00115); tryptophan synthase beta chain: trpB (J3P73_00110).

Reaction sequence 6:
1. L-Glutamate => N-Acetyl-L-glutamate. Acetyl-CoA + L-Glutamate <=> CoA + N-Acetyl-L-glutamate (R00259, EC 2.3.1.1). Catalysed by glutamate N-acetyltransferase / amino-acid N-acetyltransferase: argJ (J3P73_22245).
2. N-Acetyl-L-glutamate => N-Acetyl-L-glutamate 5-phosphate. ATP + N-Acetyl-L-glutamate <=> ADP + N-Acetyl-L-glutamate 5-phosphate (R02649, EC 2.7.2.8). Catalysed by acetylglutamate kinase: argB (J3P73_02530).
3. N-Acetyl-L-glutamate 5-phosphate => N-Acetyl-L-glutamate 5-semialdehyde. N-Acetyl-L-glutamate 5-semialdehyde + Orthophosphate + NADP+ <=> N-Acetyl-L-glutamate 5-phosphate + NADPH + H+ (R03443, EC 1.2.1.38). Catalysed by N-acetyl-gamma-glutamyl-phosphate reductase: argC (J3P73_09355).
4. N-Acetyl-L-glutamate 5-semialdehyde => N-Acetylornithine. N-Acetylornithine + 2-Oxoglutarate <=> N-Acetyl-L-glutamate 5-semialdehyde + L-Glutamate (R02283, EC 2.6.1.11). Catalysed by acetylornithine/N-succinyldiaminopimelate aminotransferase: J3P73_03175.
5. N-Acetylornithine => L-Ornithine. N-Acetylornithine + H2O <=> Acetate + L-Ornithine (R00669, EC 3.5.1.16). Catalysed by acetylornithine deacetylase: argE (J3P73_27170). Alternatively: N-Acetylornithine + L-Glutamate <=> L-Ornithine + N-Acetyl-L-glutamate (R02282, EC 2.3.1.35). Catalysed by glutamate N-acetyltransferase / amino-acid N-acetyltransferase: argJ.

Reaction sequence 7:
1. Glycerone phosphate <=> D-Glyceraldehyde 3-phosphate. D-Glyceraldehyde 3-phosphate <=> Glycerone phosphate (R01015, EC 5.3.1.1). Catalysed by triosephosphate isomerase (TIM): J3P73_12760.
2. D-Glyceraldehyde 3-phosphate <=> 3-Phospho-D-glyceroyl phosphate. D-Glyceraldehyde 3-phosphate + Orthophosphate + NAD+ <=> 3-Phospho-D-glyceroyl phosphate + NADH + H+ (R01061, EC 1.2.1.12). Catalysed by glyceraldehyde 3-phosphate dehydrogenase (phosphorylating): gap (J3P73_20690).
3. 3-Phospho-D-glyceroyl phosphate <=> 3-Phospho-D-glycerate. ATP + 3-Phospho-D-glycerate <=> ADP + 3-Phospho-D-glyceroyl phosphate (R01512, EC 2.7.2.3). Catalysed by phosphoglycerate kinase: J3P73_20710.
4. 3-Phospho-D-glycerate <=> 2-Phospho-D-glycerate. 2-Phospho-D-glycerate <=> 3-Phospho-D-glycerate (R01518, EC 5.4.2.11). Catalysed by 2,3-bisphosphoglycerate-dependent phosphoglycerate mutase: J3P73_01140, J3P73_13595.
5. 2-Phospho-D-glycerate <=> Phosphoenolpyruvate. 2-Phospho-D-glycerate <=> Phosphoenolpyruvate + H2O (R00658, EC 4.2.1.11). Catalysed by enolase 1/2/3: eno (J3P73_11500).
6. Phosphoenolpyruvate => Pyruvate. ATP + Pyruvate <=> ADP + Phosphoenolpyruvate (R00200, EC 2.7.1.40). Catalysed by pyruvate kinase: pyk (J3P73_20985).

Reaction sequence 8:
1. L-Aspartate => 4-Phospho-L-aspartate. Reaction R00480 (J3P73_22190, J3P73_36090), as in step 1 of reaction sequence 2.
2. 4-Phospho-L-aspartate => L-Aspartate 4-semialdehyde. Reaction R02291 (J3P73_24405, J3P73_36085), as in step 2 of reaction sequence 2.
3. L-Aspartate 4-semialdehyde => L-Homoserine. L-Homoserine + NAD+ <=> L-Aspartate 4-semialdehyde + NADH + H+ (R01773, EC 1.1.1.3). Catalysed by homoserine dehydrogenase: J3P73_11160. Alternatively: L-Homoserine + NADP+ <=> L-Aspartate 4-semialdehyde + NADPH + H+ (R01775, EC 1.1.1.3). Catalysed by homoserine dehydrogenase: J3P73_11160.
4. L-Homoserine => O-Phospho-L-homoserine. ATP + L-Homoserine <=> ADP + O-Phospho-L-homoserine (R01771, EC 2.7.1.39). Catalysed by homoserine kinase type II: J3P73_05810.
5. O-Phospho-L-homoserine => L-Threonine. O-Phospho-L-homoserine + H2O <=> L-Threonine + Orthophosphate (R01466, EC 4.2.3.1). Catalysed by threonine synthase: J3P73_05985.

Reaction sequence 9:
1. D-Fructose 6-phosphate + D-Glyceraldehyde 3-phosphate <=> D-Erythrose 4-phosphate + D-Xylulose 5-phosphate (R01067, EC 2.2.1.1). Catalysed by transketolase: J3P73_04775, J3P73_13865, J3P73_13870, tkt (J3P73_20685), tkt (J3P73_34185).
2. D-Erythrose 4-phosphate + D-Fructose 6-phosphate <=> Sedoheptulose 7-phosphate + D-Glyceraldehyde 3-phosphate. Sedoheptulose 7-phosphate + D-Glyceraldehyde 3-phosphate <=> D-Erythrose 4-phosphate + D-Fructose 6-phosphate (R08575, EC 2.2.1.2). Catalysed by transaldolase: tal (J3P73_21750).
3. Sedoheptulose 7-phosphate + D-Glyceraldehyde 3-phosphate <=> D-Ribose 5-phosphate + D-Xylulose 5-phosphate (R01641, EC 2.2.1.1). Catalysed by transketolase: J3P73_04775, J3P73_13865, J3P73_13870, tkt.
4. D-Xylulose 5-phosphate <=> D-Ribulose 5-phosphate. D-Ribulose 5-phosphate <=> D-Xylulose 5-phosphate (R01529, EC 5.1.3.1). Catalysed by ribulose-phosphate 3-epimerase: J3P73_13230, J3P73_24660.
5. D-Ribulose 5-phosphate <=> D-Ribose 5-phosphate. D-Ribose 5-phosphate <=> D-Ribulose 5-phosphate (R01056, EC 5.3.1.6). Catalysed by ribose 5-phosphate isomerase A: rpiA (J3P73_13730); ribose 5-phosphate isomerase B: rpiB (J3P73_12920).

Reaction sequence 10:
1. 3-Phospho-D-glycerate <=> 3-Phosphonooxypyruvate. 3-Phospho-D-glycerate + NAD+ <=> 3-Phosphonooxypyruvate + NADH + H+ (R01513, EC 1.1.1.95). Catalysed by D-3-phosphoglycerate dehydrogenase / 2-oxoglutarate reductase: J3P73_20450, J3P73_26935.
2. 3-Phosphonooxypyruvate <=> O-Phospho-L-serine. O-Phospho-L-serine + 2-Oxoglutarate <=> 3-Phosphonooxypyruvate + L-Glutamate (R04173, EC 2.6.1.52). Catalysed by phosphoserine aminotransferase: J3P73_20455.
3. O-Phospho-L-serine => L-Serine. O-Phospho-L-serine + H2O <=> L-Serine + Orthophosphate (R00582, EC 3.1.3.3). Catalysed by phosphoserine phosphatase: serB (J3P73_16605).

Reaction sequence 11:
1. Chorismate <=> Prephenate (R01715, EC 5.4.99.5). Catalysed by chorismate mutase: J3P73_23495.
2. Prephenate => Phenylpyruvate. Prephenate <=> Phenylpyruvate + H2O + CO2 (R01373, EC 4.2.1.51). Catalysed by prephenate dehydratase: J3P73_00950.
3. Phenylpyruvate => L-Phenylalanine. L-Phenylalanine + 2-Oxoglutarate <=> Phenylpyruvate + L-Glutamate (R00694, EC 2.6.1.1, 2.6.1.57, 2.6.1.9). Catalysed by aspartate aminotransferase: J3P73_17740, J3P73_34005; aspartate aminotransferase: J3P73_23130; histidinol-phosphate aminotransferase: J3P73_08345, J3P73_22465, J3P73_23910, J3P73_35750; aromatic-amino-acid transaminase: J3P73_27540.

Reaction sequence 12:
1. Chorismate => Prephenate. Reaction R01715 (J3P73_23495), as in step 1 of reaction sequence 11.
2. Prephenate => L-Arogenate. Oxaloacetate + L-Arogenate <=> L-Aspartate + Prephenate (R01731, EC 2.6.1.57). Catalysed by aromatic-amino-acid transaminase: J3P73_27540.
3. L-Arogenate => L-Tyrosine. L-Arogenate + NAD+ <=> L-Tyrosine + CO2 + NADH + H+ (R00732, EC 1.3.1.43). Catalysed by cyclohexadieny/prephenate dehydrogenase: J3P73_22460.

Reaction sequence 13:
1. Oxaloacetate + Acetyl-CoA => Citrate. Citrate + CoA <=> Acetyl-CoA + H2O + Oxaloacetate (R00351, EC 2.3.3.1). Catalysed by citrate synthase: gltA (J3P73_11475), J3P73_12735, J3P73_12740.
2. Citrate => Isocitrate. Citrate <=> cis-Aconitate + H2O (R01325, EC 4.2.1.3). Catalysed by aconitate hydratase: acnA (J3P73_23430). Then: Isocitrate <=> cis-Aconitate + H2O (R01900, EC 4.2.1.3). Catalysed by aconitate hydratase: acnA. Alternatively: Citrate <=> Isocitrate (R01324, EC 4.2.1.3). Catalysed by aconitate hydratase: acnA.
3. Isocitrate => 2-Oxoglutarate. Isocitrate + NADP+ <=> Oxalosuccinate + NADPH + H+ (R01899, EC 1.1.1.42). Catalysed by isocitrate dehydrogenase: J3P73_13420, J3P73_35190. Then: Oxalosuccinate <=> 2-Oxoglutarate + CO2 (R00268, EC 1.1.1.42). Catalysed by isocitrate dehydrogenase: J3P73_13420, J3P73_35190. Alternatively: Isocitrate + NADP+ <=> 2-Oxoglutarate + CO2 + NADPH + H+ (R00267, EC 1.1.1.42). Catalysed by isocitrate dehydrogenase: J3P73_13420, J3P73_35190.

Reaction sequence 14:
1. L-Glutamate => L-Glutamyl 5-phosphate. ATP + L-Glutamate <=> ADP + L-Glutamyl 5-phosphate (R00239, EC 2.7.2.11). Catalysed by glutamate 5-kinase: J3P73_24240.
2. L-Glutamyl 5-phosphate => L-Glutamate 5-semialdehyde. L-Glutamate 5-semialdehyde + Orthophosphate + NADP+ <=> L-Glutamyl 5-phosphate + NADPH + H+ (R03313, EC 1.2.1.41). Catalysed by glutamate-5-semialdehyde dehydrogenase: J3P73_24245.
3. L-Glutamate 5-semialdehyde => (S)-1-Pyrroline-5-carboxylate. L-Glutamate 5-semialdehyde <=> (S)-1-Pyrroline-5-carboxylate + H2O (R03314). Non-enzymatic.
4. (S)-1-Pyrroline-5-carboxylate => L-Proline. L-Proline + NADP+ <=> (S)-1-Pyrroline-5-carboxylate + NADPH + H+ (R01251, EC 1.5.1.2). Catalysed by pyrroline-5-carboxylate reductase: J3P73_17825, J3P73_25130, J3P73_35865.

Reaction sequence 15:
1. Carbamoyl phosphate + L-Ornithine => L-Citrulline. Carbamoyl phosphate + L-Ornithine <=> Orthophosphate + L-Citrulline (R01398, EC 2.1.3.3). Catalysed by ornithine carbamoyltransferase: argF (J3P73_03180), J3P73_21230.
2. L-Citrulline + L-Aspartate => N-(L-Arginino)succinate. ATP + L-Citrulline + L-Aspartate <=> AMP + Diphosphate + N-(L-Arginino)succinate (R01954, EC 6.3.4.5). Catalysed by argininosuccinate synthase: J3P73_15290, J3P73_23320.
3. N-(L-Arginino)succinate => L-Arginine + Fumarate. N-(L-Arginino)succinate <=> Fumarate + L-Arginine (R01086, EC 4.3.2.1). Catalysed by argininosuccinate lyase: argH (J3P73_22390).

Reaction sequence 16:
1. L-Serine => O-Acetyl-L-serine. L-Serine + Acetyl-CoA <=> O-Acetyl-L-serine + CoA (R00586, EC 2.3.1.30). Catalysed by serine O-acetyltransferase: cysE (J3P73_11335), cysE (J3P73_21475), cysE (J3P73_26415).
2. O-Acetyl-L-serine + Hydrogen sulfide => L-Cysteine. O-Acetyl-L-serine + Hydrogen sulfide <=> L-Cysteine + Acetate (R00897, EC 2.5.1.47). Catalysed by cysteine synthase: cysK (J3P73_01990), J3P73_10515.

Reaction sequence 17 (genes listed for only part of it):
1. L-Aspartate => 4-Phospho-L-aspartate. Reaction R00480 (J3P73_22190, J3P73_36090), as in step 1 of reaction sequence 2.
2. 4-Phospho-L-aspartate => L-Aspartate 4-semialdehyde. Reaction R02291 (J3P73_24405, J3P73_36085), as in step 2 of reaction sequence 2.
3. L-Aspartate 4-semialdehyde => L-Homoserine. Reaction R01773 (J3P73_11160), as in step 3 of reaction sequence 8. Alternatively: Reaction R01775 (J3P73_11160), as in step 3 of reaction sequence 8.
4. L-Homoserine => O-Succinyl-L-homoserine. Succinyl-CoA + L-Homoserine <=> CoA + O-Succinyl-L-homoserine (R01777, EC 2.3.1.46). Catalysed by homoserine O-succinyltransferase/O-acetyltransferase: J3P73_23785.
5. O-Succinyl-L-homoserine => L-Cystathionine. Reaction R03260. No gene is listed for this step.
6. From the product of step 3: L-Homoserine => O-Phospho-L-homoserine. Reaction R01771 (J3P73_05810), as in step 4 of reaction sequence 8.
7. O-Phospho-L-homoserine => L-Cystathionine. Reaction R13363. No gene is listed for this step.
8. L-Cystathionine => L-Homocysteine. L-Cystathionine + H2O <=> L-Homocysteine + Ammonia + Pyruvate (R01286, EC 4.4.1.13). Catalysed by cysteine-S-conjugate beta-lyase: J3P73_11315.
9. L-Homocysteine => L-Methionine. 5-Methyltetrahydrofolate + L-Homocysteine <=> Tetrahydrofolate + L-Methionine (R00946, EC 2.1.1.13). Catalysed by 5-methyltetrahydrofolate--homocysteine methyltransferase: metH (J3P73_17180). Alternatively: 5-Methyltetrahydropteroyltri-L-glutamate + L-Homocysteine <=> Tetrahydropteroyltri-L-glutamate + L-Methionine (R04405, EC 2.1.1.14). Catalysed by 5-methyltetrahydropteroyltriglutamate--homocysteine methyltransferase: metE (J3P73_22045).

Reaction sequence 18:
1. Chorismate => Prephenate. Reaction R01715 (J3P73_23495), as in step 1 of reaction sequence 11.
2. Prephenate => 3-(4-Hydroxyphenyl)pyruvate. Prephenate + NAD+ <=> 3-(4-Hydroxyphenyl)pyruvate + CO2 + NADH + H+ (R01728, EC 1.3.1.12). Catalysed by cyclohexadieny/prephenate dehydrogenase: J3P73_22460.
3. 3-(4-Hydroxyphenyl)pyruvate => L-Tyrosine. L-Tyrosine + 2-Oxoglutarate <=> 3-(4-Hydroxyphenyl)pyruvate + L-Glutamate (R00734, EC 2.6.1.1, 2.6.1.57, 2.6.1.9). Catalysed by aspartate aminotransferase: J3P73_17740, J3P73_34005; aspartate aminotransferase: J3P73_23130; histidinol-phosphate aminotransferase: J3P73_08345, J3P73_22465, J3P73_23910, J3P73_35750; aromatic-amino-acid transaminase: J3P73_27540.

Reaction sequence 19 (genes listed for only part of it):
1. Pyruvate => (R)-2-Methylmalate. Reaction R07399. No gene is listed for this step.
2. (R)-2-Methylmalate => 2-Methylmaleate. (R)-2-Methylmalate <=> 2-Methylmaleate + H2O (R03896, EC 4.2.1.35). Catalysed by 3-isopropylmalate/(R)-2-methylmalate dehydratase large subunit: leuC (J3P73_23530); 3-isopropylmalate/(R)-2-methylmalate dehydratase small subunit: leuD (J3P73_24355), J3P73_26430.
3. 2-Methylmaleate => D-erythro-3-Methylmalate. 2-Methylmaleate + H2O <=> D-erythro-3-Methylmalate (R03898, EC 4.2.1.35). Catalysed by 3-isopropylmalate/(R)-2-methylmalate dehydratase large subunit: leuC; 3-isopropylmalate/(R)-2-methylmalate dehydratase small subunit: leuD, J3P73_26430.
4. D-erythro-3-Methylmalate => 2-Oxobutanoate. 2-Oxobutanoate + CO2 + NADH + H+ <=> D-erythro-3-Methylmalate + NAD+ (R00994, EC 1.1.1.85). Catalysed by 3-isopropylmalate dehydrogenase: leuB (J3P73_24365).

Further reactions:
  N-Acetyl-L-citrulline => L-Citrulline. N-Acetyl-L-citrulline + H2O <=> Acetate + L-Citrulline (R09107, EC 3.5.1.16). Catalysed by acetylornithine deacetylase: argE.
  L-Threonine => 2-Oxobutanoate. L-Threonine <=> 2-Oxobutanoate + Ammonia (R00996, EC 4.3.1.19). Catalysed by threonine dehydratase: J3P73_05445, ilvA (J3P73_10400), J3P73_20940, eutB (J3P73_24725); L-serine/L-threonine ammonia-lyase: J3P73_24360.
  L-Methionine => S-Adenosyl-L-methionine. Orthophosphate + Diphosphate + S-Adenosyl-L-methionine <=> ATP + L-Methionine + H2O (R00177, EC 2.5.1.6). Catalysed by S-adenosylmethionine synthetase: J3P73_02230.
  S-Adenosyl-L-homocysteine => S-Ribosyl-L-homocysteine. S-Adenosyl-L-homocysteine + H2O <=> S-Ribosyl-L-homocysteine + Adenine (R00194, EC 3.2.2.9). Catalysed by adenosylhomocysteine nucleosidase: J3P73_01835.
  L-Arginine => L-Ornithine + Urea. L-Arginine + H2O <=> L-Ornithine + Urea (R00551, EC 3.5.3.1). Catalysed by arginase: rocF (J3P73_22695).
  D-Fructose 1,6-bisphosphate <=> D-Glyceraldehyde 3-phosphate. D-Fructose 1,6-bisphosphate <=> Glycerone phosphate + D-Glyceraldehyde 3-phosphate (R01068, EC 4.1.2.13). Catalysed by fructose-bisphosphate aldolase, class I: J3P73_20715; fructose-bisphosphate aldolase, class II: J3P73_24940; fructose-bisphosphate aldolase, class I: J3P73_24630.
  L-Arogenate => L-Phenylalanine. L-Arogenate <=> L-Phenylalanine + H2O + CO2 (R00691, EC 4.2.1.51). Catalysed by prephenate dehydratase: J3P73_00950.
  D-Ribose 5-phosphate => 5-Phospho-alpha-D-ribose 1-diphosphate. ATP + D-Ribose 5-phosphate <=> AMP + 5-Phospho-alpha-D-ribose 1-diphosphate (R01049, EC 2.7.6.1). Catalysed by ribose-phosphate pyrophosphokinase: J3P73_17865.
  L-Aspartate 4-semialdehyde => L-2,4-Diaminobutanoate. L-Glutamate + L-Aspartate 4-semialdehyde <=> 2-Oxoglutarate + L-2,4-Diaminobutanoate (R06977, EC 2.6.1.76). Catalysed by diaminobutyrate-2-oxoglutarate transaminase: ectB (J3P73_36030).
  Pyruvate => Oxaloacetate. ATP + Pyruvate + HCO3- <=> ADP + Orthophosphate + Oxaloacetate (R00344, EC 6.4.1.1). Catalysed by pyruvate carboxylase: pyc (J3P73_23955).
  3-Methyl-2-oxobutanoic acid => alpha-Isopropylmalate. alpha-Isopropylmalate + CoA <=> Acetyl-CoA + 3-Methyl-2-oxobutanoic acid + H2O (R01213, EC 2.3.3.13). Catalysed by 2-isopropylmalate synthase: J3P73_08645, leuA (J3P73_18115).
  alpha-Isopropylmalate => (2R,3S)-3-Isopropylmalate. (2R,3S)-3-Isopropylmalate <=> alpha-Isopropylmalate (R10170, EC 4.2.1.33). Catalysed by 3-isopropylmalate/(R)-2-methylmalate dehydratase large subunit: leuC; 3-isopropylmalate/(R)-2-methylmalate dehydratase small subunit: leuD, J3P73_26430.
  (2R,3S)-3-Isopropylmalate => 4-Methyl-2-oxopentanoate. (2R,3S)-3-Isopropylmalate + NAD+ <=> 4-Methyl-2-oxopentanoate + CO2 + NADH + H+ (R10052, EC 1.1.1.85). Catalysed by 3-isopropylmalate dehydrogenase: leuB.
  L-Aspartate <=> Oxaloacetate. L-Aspartate + 2-Oxoglutarate <=> Oxaloacetate + L-Glutamate (R00355, EC 2.6.1.1). Catalysed by aspartate aminotransferase: J3P73_17740, J3P73_34005; aspartate aminotransferase: J3P73_23130.
  L-Aspartate => L-Asparagine. ATP + L-Aspartate + L-Glutamine + H2O <=> AMP + Diphosphate + L-Asparagine + L-Glutamate (R00578, EC 6.3.5.4). Catalysed by asparagine synthase (glutamine-hydrolysing): J3P73_35600.
  L-Glutamate => L-Glutamine. ATP + L-Glutamate + Ammonia <=> ADP + Orthophosphate + L-Glutamine (R00253, EC 6.3.1.2). Catalysed by glutamine synthetase: J3P73_04370, J3P73_08255, glnA (J3P73_12190), J3P73_17100, J3P73_18305.
  L-Glutamine => L-Glutamate. 2 L-Glutamate + NADP+ <=> L-Glutamine + 2-Oxoglutarate + NADPH + H+ (R00114, EC 1.4.1.13). Catalysed by glutamate synthase (NADPH) large chain: gltB (J3P73_21120); glutamate synthase (NADPH) small chain: J3P73_21115.
  L-Threonine <=> Glycine. L-Threonine <=> Glycine + Acetaldehyde (R00751, EC 4.1.2.48). Catalysed by threonine aldolase: J3P73_21125.
  Glycine <=> L-Serine. 5,10-Methylenetetrahydrofolate + Glycine + H2O <=> Tetrahydrofolate + L-Serine (R00945, EC 2.1.2.1). Catalysed by glycine hydroxymethyltransferase: J3P73_09060.
  L-Serine => Pyruvate. L-Serine <=> Pyruvate + Ammonia (R00220, EC 4.3.1.17, 4.3.1.19). Catalysed by L-serine dehydratase: J3P73_12905; threonine dehydratase: J3P73_05445, ilvA, J3P73_20940, eutB; L-serine/L-threonine ammonia-lyase: J3P73_24360.
  L-Ornithine => L-Proline. L-Ornithine <=> L-Proline + Ammonia (R00671, EC 4.3.1.12). Catalysed by ornithine cyclodeaminase: J3P73_15845.
  (S)-1-Pyrroline-5-carboxylate => L-Proline. L-Proline + NAD+ <=> (S)-1-Pyrroline-5-carboxylate + NADH + H+ (R01248, EC 1.5.1.2). Catalysed by pyrroline-5-carboxylate reductase: J3P73_17825, J3P73_25130, J3P73_35865.
  O-Phospho-L-serine => L-Cysteine. O-Phospho-L-serine + Hydrogen sulfide <=> L-Cysteine + Orthophosphate (R07274, EC 2.5.1.47). Catalysed by cysteine synthase: cysK, J3P73_10515.
  L-Phenylalanine => L-Tyrosine. Tetrahydrobiopterin + L-Phenylalanine + Oxygen <=> Dihydrobiopterin + L-Tyrosine + H2O (R01795, EC 1.14.16.1). Catalysed by phenylalanine-4-hydroxylase: J3P73_10320.
  L-Histidinol => L-Histidine. L-Histidinol + 2 NAD+ + H2O <=> L-Histidine + 2 NADH + 2 H+ (R01158, EC 1.1.1.23). Catalysed by histidinol dehydrogenase: hisD.
  L-Leucine <=> 4-Methyl-2-oxopentanoate. L-Leucine + 2-Oxoglutarate <=> 4-Methyl-2-oxopentanoate + L-Glutamate (R01090, EC 2.6.1.42). Catalysed by branched-chain amino acid aminotransferase: J3P73_07525, J3P73_16335.

The pathway described above: Biosynthesis of amino acids - Rhizobium ruizarguesonis
KEGG pathway rrg01230
Class: Pathway map

This map presents a modular architecture of the biosynthesis pathways of twenty amino acids, which may be viewed as consisting of the core part and its extensions. The core part is the KEGG module for conversion of three-carbon compounds from glyceraldehyde-3P to pyruvate, together with the pathways around serine and glycine. This KEGG module is the most conserved one in the KEGG MODULE database and is found in almost all the completely sequenced genomes. The extensions are the pathways containing the reaction modules RM001, RM033, RM032, and RM002 for biosynthesis of branched-chain amino acids (left) and basic amino acids (bottom), and the pathways for biosynthesis of histidine and aromatic amino acids (top right). It is interesting to note that the so-called essential amino acids that cannot be synthesized in human and other organisms generally appear in these extensions. Furthermore, the bottom extension of basic amino acids appears to be most divergent containing multiple pathways for lysine biosynthesis and multiple gene sets for arginine biosynthesis.

Modules complete in this genome:
  Valine/isoleucine biosynthesis, pyruvate => valine / 2-oxobutanoate => isoleucine (M00019)
  Serine biosynthesis, glycerate-3P => serine (M00020)
  Cysteine biosynthesis, serine => cysteine (M00021)
  Shikimate pathway, phosphoenolpyruvate + erythrose-4P => chorismate (M00022)
  Tryptophan biosynthesis, chorismate => tryptophan (M00023)
  Phenylalanine biosynthesis, chorismate => phenylpyruvate => phenylalanine (M00024)
  Histidine biosynthesis, PRPP => histidine (M00026)
  Ornithine biosynthesis, glutamate => ornithine (M00028)
  Tyrosine biosynthesis, chorismate => arogenate => tyrosine (M00040)
  Citrate cycle, first carbon oxidation, oxaloacetate => 2-oxoglutarate (M00010)
  Glycolysis, core module involving three-carbon compounds (M00002)
  PRPP biosynthesis, ribose-5P => PRPP (M00005)
  Pentose phosphate pathway, non-oxidative phase, fructose-6P => ribose-5P (M00007)
  Proline biosynthesis, glutamate => proline (M00015)
  Lysine biosynthesis, succinyl-DAP pathway, aspartate => lysine (M00016)
  Threonine biosynthesis, aspartate => homoserine => threonine (M00018)
  Isoleucine biosynthesis, threonine => 2-oxobutanoate => isoleucine (M00570)
  Leucine biosynthesis, 2-oxoisovalerate => 2-oxoisocaproate (M00432)
  Arginine biosynthesis, ornithine => arginine (M00844)
